# Cardiolipin Biosynthesis CL(15:0/i-16:0/i-16:0/18:2(9Z,11Z)) (SMP0205273, PW206966)

Organism: Homo sapiens
Category: Metabolic

## Summary
Cardiolipin (CL) is an important component of the inner mitochondrial membrane where it constitutes about 20% of the total lipid composition. It is essential for the optimal function of numerous enzymes that are involved in mitochondrial energy metabolism (Wikipedia). Cardiolipin biosynthesis occurs mainly in the mitochondria, but there also exists an alternative synthesis route for CDP-diacylglycerol that takes place in the endoplasmic reticulum. This second route may supplement this pathway. All membrane-localized enzymes are coloured dark green in the image. First, dihydroxyacetone phosphate (or glycerone phosphate) from glycolysis is used by the cytosolic enzyme glycerol-3-phosphate dehydrogenase [NAD(+)] to synthesize sn-glycerol 3-phosphate. Second, the mitochondrial outer membrane enzyme glycerol-3-phosphate acyltransferase esterifies an acyl-group to the sn-1 position of sn-glycerol 3-phosphate to form 1-acyl-sn-glycerol 3-phosphate (lysophosphatidic acid or LPA). Third, the enzyme 1-acyl-sn-glycerol-3-phosphate acyltransferase converts LPA into phosphatidic acid (PA or 1,2-diacyl-sn-glycerol 3-phosphate) by esterifying an acyl-group to the sn-2 position of the glycerol backbone. PA is then transferred to the inner mitochondrial membrane to continue cardiolipin synthesis. Fourth, magnesium-dependent phosphatidate cytidylyltransferase catalyzes the conversion of PA into CDP-diacylglycerol. Fifth, CDP-diacylglycerol--glycerol-3-phosphate 3-phosphatidyltransferase synthesizes phosphatidylglycerophosphate (PGP). Sixth, phosphatidylglycerophosphatase and protein-tyrosine phosphatase dephosphorylates PGP to form phosphatidylglycerol (PG). Last, cardiolipin synthase catalyzes the synthesis of cardiolipin by transferring a phosphatidyl group from a second CDP-diacylglycerol to PG. It requires a divalent metal cation cofactor.

## Proteins
Glycerol-3-phosphate dehydrogenase [NAD(+)], cytoplasmic (GPD1, P21695); 1-Acyl-sn-glycerol-3-phosphate acyltransferase epsilon (AGPAT5, Q9NUQ2); Phosphatidate cytidylyltransferase 2 (CDS2, O95674); CDP-diacylglycerol--glycerol-3-phosphate 3-phosphatidyltransferase, mitochondrial (PGS1, Q32NB8); Phosphatidylglycerophosphatase and protein-tyrosine phosphatase 1 (PTPMT1, Q8WUK0); Cardiolipin synthase (CRLS1, Q9UJA2); Glycerol-3-phosphate acyltransferase

## Genes in the diagram
GPAM

## Metabolites
CDP-DG(i-16:0/18:2(9Z,11Z)); Coenzyme A; Cytidine monophosphate; Cytidine triphosphate; Dihydroxyacetone phosphate; Glycerol 3-phosphate; Hydrogen Ion; Isohexadecanoyl-CoA; LysoPA(15:0/0:0); NAD; NADH; Pentadecanoyl-CoA; PG(16:0/16:0); Phosphate; Pyrophosphate; Water

## Reactions among these elements
1. Dihydroxyacetone phosphate + NADH => Glycerol 3-phosphate + NAD; catalyst: Glycerol-3-phosphate dehydrogenase [NAD(+)], cytoplasmic (GPD1)
2. Pentadecanoyl-CoA + Glycerol 3-phosphate => Coenzyme A + LysoPA(15:0/0:0); catalyst: Glycerol-3-phosphate acyltransferase (GPAM), glycerol-3-phosphate acyltransferase

## References
PMID 16678169, PMID 21173190, PMID 22409430, PMID 16460752, PMID 24549054, PMID 7772607, PMID 14702039, PMID 17974005